# Metabolic pathways - Comamonas testosteroni TK102 (part 3 of 8)
KEGG pathway ctes01100
Organism: Comamonas testosteroni TK102 (Prokaryotes > Bacteria > Betaproteobacteria > Comamonas)
Projected from a reference pathway through KEGG orthologs, so not all of it need apply to this organism.
Only part of this genome's gene assignments is listed here.

Histidine degradation, histidine => N-formiminoglutamate => glutamate (module M00045, complete in this genome):
4) N-Formimino-L-glutamate <=> N-Formyl-L-glutamate. N-Formimino-L-glutamate + H2O <=> N-Formyl-L-glutamate + Ammonia (R02286, EC 3.5.3.13). Catalysed by formimidoylglutamate deiminase: O987_00840.
5) N-Formyl-L-glutamate <=> L-Glutamate. N-Formyl-L-glutamate + H2O <=> Formate + L-Glutamate (R00525, EC 3.5.1.68). Catalysed by N-formylglutamate deformylase: O987_00845.

Pentose phosphate pathway, non-oxidative phase, fructose-6P => ribose-5P (module M00007, complete in this genome):
1) D-Fructose 6-phosphate + D-Glyceraldehyde 3-phosphate <=> D-Erythrose 4-phosphate + D-Xylulose 5-phosphate (R01067, EC 2.2.1.1). Catalysed by transketolase: O987_27445.
2) D-Erythrose 4-phosphate + D-Fructose 6-phosphate <=> Sedoheptulose 7-phosphate + D-Glyceraldehyde 3-phosphate. Sedoheptulose 7-phosphate + D-Glyceraldehyde 3-phosphate <=> D-Erythrose 4-phosphate + D-Fructose 6-phosphate (R08575, EC 2.2.1.2). Catalysed by transaldolase: O987_03690.
3) Sedoheptulose 7-phosphate + D-Glyceraldehyde 3-phosphate <=> D-Ribose 5-phosphate + D-Xylulose 5-phosphate (R01641, EC 2.2.1.1). Catalysed by transketolase: O987_27445.
4) D-Xylulose 5-phosphate <=> D-Ribulose 5-phosphate. D-Ribulose 5-phosphate <=> D-Xylulose 5-phosphate (R01529, EC 5.1.3.1). Catalysed by ribulose-phosphate 3-epimerase: O987_26545.
5) D-Ribulose 5-phosphate <=> D-Ribose 5-phosphate. D-Ribose 5-phosphate <=> D-Ribulose 5-phosphate (R01056, EC 5.3.1.6). Catalysed by ribose 5-phosphate isomerase A: O987_13655.

Coenzyme A biosynthesis, pantothenate => CoA (module M00120, complete in this genome):
1) Pantothenate <=> D-4'-Phosphopantothenate. ATP + Pantothenate <=> ADP + D-4'-Phosphopantothenate (R03018, EC 2.7.1.33). Catalysed by type III pantothenate kinase: O987_25215.
2) D-4'-Phosphopantothenate <=> (R)-4'-Phosphopantothenoyl-L-cysteine. CTP + D-4'-Phosphopantothenate + L-Cysteine <=> CMP + Diphosphate + (R)-4'-Phosphopantothenoyl-L-cysteine (R04231, EC 6.3.2.5). Catalysed by phosphopantothenoylcysteine decarboxylase / phosphopantothenate---cysteine ligase: O987_06190.
3) (R)-4'-Phosphopantothenoyl-L-cysteine <=> Pantetheine 4'-phosphate. (R)-4'-Phosphopantothenoyl-L-cysteine <=> Pantetheine 4'-phosphate + CO2 (R03269, EC 4.1.1.36). Catalysed by phosphopantothenoylcysteine decarboxylase / phosphopantothenate---cysteine ligase: O987_06190.
4) Pantetheine 4'-phosphate <=> Dephospho-CoA. ATP + Pantetheine 4'-phosphate <=> Diphosphate + Dephospho-CoA (R03035, EC 2.7.7.3). Catalysed by pantetheine-phosphate adenylyltransferase: O987_23485.
5) Dephospho-CoA <=> CoA. ATP + Dephospho-CoA <=> ADP + CoA (R00130, EC 2.7.1.24). Catalysed by dephospho-CoA kinase: O987_04100.

Biotin biosynthesis, pimeloyl-ACP/CoA => biotin (module M00123, complete in this genome):
1) Pimeloyl-[acyl-carrier protein] <=> 8-Amino-7-oxononanoate. Pimeloyl-[acyl-carrier protein] + L-Alanine <=> 8-Amino-7-oxononanoate + Acyl-carrier protein + CO2 (R10124, EC 2.3.1.47). Catalysed by 8-amino-7-oxononanoate synthase: O987_00905.
2) New starting compound: Pimeloyl-CoA <=> 8-Amino-7-oxononanoate. Pimeloyl-CoA + L-Alanine <=> 8-Amino-7-oxononanoate + CoA + CO2 (R03210, EC 2.3.1.47). Catalysed by 8-amino-7-oxononanoate synthase: O987_00905.
3) 8-Amino-7-oxononanoate <=> 7,8-Diaminononanoate. S-Adenosyl-L-methionine + 8-Amino-7-oxononanoate <=> S-Adenosyl-4-methylthio-2-oxobutanoate + 7,8-Diaminononanoate (R03231, EC 2.6.1.62). Catalysed by adenosylmethionine---8-amino-7-oxononanoate aminotransferase: O987_00895.
4) 7,8-Diaminononanoate <=> Dethiobiotin. ATP + 7,8-Diaminononanoate + CO2 <=> ADP + Orthophosphate + Dethiobiotin (R03182, EC 6.3.3.3). Catalysed by dethiobiotin synthetase: O987_00900.
5) Dethiobiotin <=> Biotin. Dethiobiotin + Sulfur donor + 2 S-Adenosyl-L-methionine + 2 e- + 2 H+ <=> Biotin + 2 L-Methionine + 2 5'-Deoxyadenosine (R01078, EC 2.8.1.6). Catalysed by biotin synthase: O987_00890.

Adenine ribonucleotide biosynthesis, IMP => ADP,ATP (module M00049, complete in this genome):
1) IMP <=> N6-(1,2-Dicarboxyethyl)-AMP. GTP + IMP + L-Aspartate <=> GDP + Orthophosphate + N6-(1,2-Dicarboxyethyl)-AMP (R01135, EC 6.3.4.4). Catalysed by adenylosuccinate synthase: O987_19465.
2) N6-(1,2-Dicarboxyethyl)-AMP <=> AMP. N6-(1,2-Dicarboxyethyl)-AMP <=> Fumarate + AMP (R01083, EC 4.3.2.2). Catalysed by adenylosuccinate lyase: O987_28080.
3) AMP <=> ADP. ATP + AMP <=> 2 ADP (R00127, EC 2.7.4.3). Catalysed by adenylate kinase: O987_17160.
4) ADP <=> ATP. ATP + NDP <=> ADP + Nucleoside triphosphate (R00331, EC 2.7.4.6). Catalysed by nucleoside-diphosphate kinase: O987_19540.

CMP-KDO biosynthesis, ribulose-5P => CMP-KDO (module M00063, complete in this genome):
1) D-Ribulose 5-phosphate <=> D-Arabinose 5-phosphate. D-Arabinose 5-phosphate <=> D-Ribulose 5-phosphate (R01530, EC 5.3.1.13). Catalysed by arabinose-5-phosphate isomerase: O987_27920.
2) D-Arabinose 5-phosphate <=> 3-Deoxy-D-manno-octulosonate 8-phosphate. 3-Deoxy-D-manno-octulosonate 8-phosphate + Orthophosphate <=> Phosphoenolpyruvate + D-Arabinose 5-phosphate + H2O (R03254, EC 2.5.1.55). Catalysed by 2-dehydro-3-deoxyphosphooctonate aldolase (KDO 8-P synthase): O987_06182.
3) 3-Deoxy-D-manno-octulosonate 8-phosphate <=> 3-Deoxy-D-manno-octulosonate. 3-Deoxy-D-manno-octulosonate 8-phosphate + H2O <=> 3-Deoxy-D-manno-octulosonate + Orthophosphate (R03350, EC 3.1.3.45). Catalysed by 3-deoxy-D-manno-octulosonate 8-phosphate phosphatase (KDO 8-P phosphatase): O987_27915.
4) 3-Deoxy-D-manno-octulosonate <=> CMP-3-deoxy-D-manno-octulosonate. CTP + 3-Deoxy-D-manno-octulosonate <=> Diphosphate + CMP-3-deoxy-D-manno-octulosonate (R03351, EC 2.7.7.38). Catalysed by 3-deoxy-manno-octulosonate cytidylyltransferase (CMP-KDO synthetase): O987_17155.

Pantothenate biosynthesis, valine/L-aspartate => pantothenate (module M00119, complete in this genome):
1) L-Valine <=> 3-Methyl-2-oxobutanoic acid. Reaction R01214 (O987_00560), as in step 5 of module M00019.
2) 3-Methyl-2-oxobutanoic acid <=> 2-Dehydropantoate. 5,10-Methylenetetrahydrofolate + 3-Methyl-2-oxobutanoic acid + H2O <=> Tetrahydrofolate + 2-Dehydropantoate (R01226, EC 2.1.2.11). Catalysed by 3-methyl-2-oxobutanoate hydroxymethyltransferase: panB (O987_23370).
3) 2-Dehydropantoate <=> (R)-Pantoate. Reaction R02472.
4) New starting compound: L-Aspartate <=> beta-Alanine. L-Aspartate <=> beta-Alanine + CO2 (R00489, EC 4.1.1.11). Catalysed by aspartate 1-decarboxylase: O987_23320.
5) (R)-Pantoate + beta-Alanine <=> Pantothenate. ATP + (R)-Pantoate + beta-Alanine <=> AMP + Diphosphate + Pantothenate (R02473, EC 6.3.2.1). Catalysed by pantoate--beta-alanine ligase: panC (O987_23375).

Glycine cleavage system (module M00621, complete in this genome):
1) Glycine + Lipoylprotein <=> [Protein]-S8-aminomethyldihydrolipoyllysine + CO2 (R03425, EC 1.4.4.2). Catalysed by glycine cleavage system P protein (glycine dehydrogenase): O987_13280.
2) [Protein]-S8-aminomethyldihydrolipoyllysine + Tetrahydrofolate <=> Dihydrolipoylprotein + 5,10-Methylenetetrahydrofolate + Ammonia (R04125, EC 2.1.2.10). Catalysed by glycine cleavage system T protein (aminomethyltransferase): gcvT (O987_13295).
3) Dihydrolipoylprotein <=> Lipoylprotein. Dihydrolipoylprotein + NAD+ <=> Lipoylprotein + NADH + H+ (R03815, EC 1.8.1.4). Catalysed by dihydrolipoyl dehydrogenase: O987_13090, O987_13700.
4) From the substrate of step 2: Glycine + Tetrahydrofolate <=> Ammonia + 5,10-Methylenetetrahydrofolate. Glycine + Tetrahydrofolate + NAD+ <=> 5,10-Methylenetetrahydrofolate + Ammonia + CO2 + NADH + H+ (R01221, EC 1.4.1.27). Catalysed by glycine cleavage system P protein (glycine dehydrogenase): O987_13280; dihydrolipoyl dehydrogenase: O987_13090, O987_13700; glycine cleavage system T protein (aminomethyltransferase): gcvT; glycine cleavage system H protein: O987_13290.

Nicotinate degradation, nicotinate => fumarate (module M00622, complete in this genome):
1) Nicotinate <=> 6-Hydroxynicotinate. Reaction R09473.
2) 6-Hydroxynicotinate <=> 2,5-Dihydroxypyridine. 6-Hydroxynicotinate + NADH + Oxygen + H+ <=> 2,5-Dihydroxypyridine + NAD+ + CO2 + H2O (R08764, EC 1.14.13.114). Catalysed by 6-hydroxynicotinate 3-monooxygenase: O987_23175.
3) 2,5-Dihydroxypyridine <=> N-Formylmaleamic acid. 2,5-Dihydroxypyridine + Oxygen <=> N-Formylmaleamic acid (R09125, EC 1.13.11.9). Catalysed by 2,5-dihydroxypyridine 5,6-dioxygenase: O987_23190.
4) N-Formylmaleamic acid <=> Maleamate. N-Formylmaleamic acid + H2O <=> Maleamate + Formate (R09126, EC 3.5.1.106). Catalysed by N-formylmaleamate deformylase: O987_23185.
5) Maleamate <=> Maleic acid. Maleic acid + Ammonia <=> Maleamate + H2O (R03540, EC 3.5.1.107). Catalysed by maleamate amidohydrolase: O987_23200.
6) Maleic acid <=> Fumarate. Reaction R01087.

Leucine biosynthesis, 2-oxoisovalerate => 2-oxoisocaproate (module M00432, complete in this genome):
1) 3-Methyl-2-oxobutanoic acid + Acetyl-CoA <=> alpha-Isopropylmalate. alpha-Isopropylmalate + CoA <=> Acetyl-CoA + 3-Methyl-2-oxobutanoic acid + H2O (R01213, EC 2.3.3.13). Catalysed by 2-isopropylmalate synthase: O987_10445, O987_10450, O987_12840.
2) alpha-Isopropylmalate => (2R,3S)-3-Isopropylmalate. alpha-Isopropylmalate <=> 2-Isopropylmaleate + H2O (R03968, EC 4.2.1.33). Catalysed by 3-isopropylmalate/(R)-2-methylmalate dehydratase large subunit: O987_05585, O987_07375, O987_20125; 3-isopropylmalate/(R)-2-methylmalate dehydratase small subunit: O987_05580, O987_20130. Then: (2R,3S)-3-Isopropylmalate <=> 2-Isopropylmaleate + H2O (R04001, EC 4.2.1.33). Catalysed by 3-isopropylmalate/(R)-2-methylmalate dehydratase large subunit: O987_05585, O987_07375, O987_20125; 3-isopropylmalate/(R)-2-methylmalate dehydratase small subunit: O987_05580, O987_20130.
3) (2R,3S)-3-Isopropylmalate <=> 4-Methyl-2-oxopentanoate. (2R,3S)-3-Isopropylmalate + NAD+ <=> (2S)-2-Isopropyl-3-oxosuccinate + NADH + H+ (R04426, EC 1.1.1.85). Catalysed by 3-isopropylmalate dehydrogenase: O987_05575, O987_17600. Then: 4-Methyl-2-oxopentanoate + CO2 <=> (2S)-2-Isopropyl-3-oxosuccinate (R01652). Non-enzymatic.

dTDP-L-Rha biosynthesis, Glc-1P => dTDP-L-Rha (module M00793, complete in this genome):
1) D-Glucose 1-phosphate <=> dTDP-glucose. dTTP + D-Glucose 1-phosphate <=> Diphosphate + dTDP-glucose (R02328, EC 2.7.7.24). Catalysed by glucose-1-phosphate thymidylyltransferase: O987_25200.
2) dTDP-glucose <=> dTDP-4-oxo-6-deoxy-D-glucose. dTDP-glucose <=> dTDP-4-oxo-6-deoxy-D-glucose + H2O (R06513, EC 4.2.1.46). Catalysed by dTDP-glucose 4,6-dehydratase: O987_25210.
3) dTDP-4-oxo-6-deoxy-D-glucose <=> dTDP-4-dehydro-beta-L-rhamnose (R06514, EC 5.1.3.13). Catalysed by dTDP-4-dehydrorhamnose 3,5-epimerase: O987_25195.
4) dTDP-4-dehydro-beta-L-rhamnose <=> dTDP-L-rhamnose. dTDP-L-rhamnose + NADP+ <=> dTDP-4-dehydro-beta-L-rhamnose + NADPH + H+ (R02777, EC 1.1.1.133). Catalysed by dTDP-4-dehydrorhamnose reductase: O987_25205.

Lipoic acid biosynthesis, plants and bacteria, octanoyl-ACP => dihydrolipoyl-E2/H (module M00881, complete in this genome):
1) Octanoyl-[acp] <=> [Lipoyl-carrier protein E2]-N6-octanoyl-L-lysine. Octanoyl-[acp] + Lipoyl-carrier protein E2 <=> [Lipoyl-carrier protein E2]-N6-octanoyl-L-lysine + Acyl-carrier protein (R12427, EC 2.3.1.181). Catalysed by lipoyl(octanoyl) transferase: O987_01665.
2) [Lipoyl-carrier protein E2]-N6-octanoyl-L-lysine <=> Enzyme N6-(dihydrolipoyl)lysine. [Lipoyl-carrier protein E2]-N6-octanoyl-L-lysine + [Fe-S] cluster scaffold protein carrying a [4Fe-4S]2+ cluster + 2 S-Adenosyl-L-methionine + 2 Reduced [2Fe-2S] ferredoxin + 8 H+ <=> Enzyme N6-(dihydrolipoyl)lysine + [Fe-S] cluster scaffold protein + 2 Hydrogen sulfide + 4 Fe2+ + 2 L-Methionine + 2 5'-Deoxyadenosine + 2 Oxidized [2Fe-2S] ferredoxin (R12423, EC 2.8.1.8). Catalysed by lipoyl synthase: O987_01660.
3) From the substrate of step 1: Octanoyl-[acp] <=> [Glycine cleavage system H]-N6-octanoyl-L-lysine. Octanoyl-[acp] + Glycine cleavage system H <=> [Glycine cleavage system H]-N6-octanoyl-L-lysine + Acyl-carrier protein (R12428, EC 2.3.1.181). Catalysed by lipoyl(octanoyl) transferase: O987_01665.
4) [Glycine cleavage system H]-N6-octanoyl-L-lysine <=> Dihydrolipoylprotein. [Glycine cleavage system H]-N6-octanoyl-L-lysine + [Fe-S] cluster scaffold protein carrying a [4Fe-4S]2+ cluster + 2 S-Adenosyl-L-methionine + 2 Reduced [2Fe-2S] ferredoxin + 8 H+ <=> Dihydrolipoylprotein + [Fe-S] cluster scaffold protein + 2 Hydrogen sulfide + 4 Fe2+ + 2 L-Methionine + 2 5'-Deoxyadenosine + 2 Oxidized [2Fe-2S] ferredoxin (R12424, EC 2.8.1.8). Catalysed by lipoyl synthase: O987_01660.

UDP-MurNAc biosynthesis, anhMurNAc => UDP-MurNAc (module M00996, complete in this genome):
1) 1,6-Anhydro-N-acetyl-beta-muramate <=> N-Acetylmuramic acid 6-phosphate. ATP + 1,6-Anhydro-N-acetyl-beta-muramate + H2O <=> ADP + N-Acetylmuramic acid 6-phosphate (R12755, EC 2.7.1.170). Catalysed by anhydro-N-acetylmuramic acid kinase: O987_03000.
2) N-Acetylmuramic acid 6-phosphate <=> N-Acetylmuramate. N-Acetylmuramic acid 6-phosphate + H2O <=> N-Acetylmuramate + Orthophosphate (R11785, EC 3.1.3.105). Catalysed by N-acetyl-D-muramate 6-phosphate phosphatase: O987_08875.
3) N-Acetylmuramate <=> N-Acetylmuramic acid alpha-1-phosphate. N-Acetylmuramate + ATP <=> N-Acetylmuramic acid alpha-1-phosphate + ADP (R11024, EC 2.7.1.221). Catalysed by N-acetylmuramate 1-kinase: O987_27855.
4) N-Acetylmuramic acid alpha-1-phosphate <=> UDP-N-acetylmuramate. N-Acetylmuramic acid alpha-1-phosphate + UTP <=> UDP-N-acetylmuramate + Diphosphate (R11025, EC 2.7.7.99). Catalysed by N-acetyl-alpha-D-muramate 1-phosphate uridylyltransferase: O987_27440.

Serine biosynthesis, glycerate-3P => serine (module M00020, complete in this genome):
1) 3-Phospho-D-glycerate <=> 3-Phosphonooxypyruvate. 3-Phospho-D-glycerate + NAD+ <=> 3-Phosphonooxypyruvate + NADH + H+ (R01513, EC 1.1.1.95). Catalysed by D-3-phosphoglycerate dehydrogenase / 2-oxoglutarate reductase: O987_02820, O987_17290.
2) 3-Phosphonooxypyruvate <=> O-Phospho-L-serine. O-Phospho-L-serine + 2-Oxoglutarate <=> 3-Phosphonooxypyruvate + L-Glutamate (R04173, EC 2.6.1.52). Catalysed by phosphoserine aminotransferase: O987_08855.
3) O-Phospho-L-serine <=> L-Serine. O-Phospho-L-serine + H2O <=> L-Serine + Orthophosphate (R00582, EC 3.1.3.3). Catalysed by phosphoserine phosphatase: O987_11920.

Phenylalanine biosynthesis, chorismate => phenylpyruvate => phenylalanine (module M00024, complete in this genome):
1) Chorismate <=> Prephenate (R01715, EC 5.4.99.5). Catalysed by chorismate mutase / prephenate dehydratase: O987_08850.
2) Prephenate <=> Phenylpyruvate. Prephenate <=> Phenylpyruvate + H2O + CO2 (R01373, EC 4.2.1.51). Catalysed by chorismate mutase / prephenate dehydratase: O987_08850.
3) Phenylpyruvate <=> L-Phenylalanine. L-Phenylalanine + 2-Oxoglutarate <=> Phenylpyruvate + L-Glutamate (R00694, EC 2.6.1.57, 2.6.1.9). Catalysed by histidinol-phosphate aminotransferase: O987_00835, O987_03885, O987_11530; aromatic-amino-acid transaminase: O987_16215.

Tyrosine biosynthesis, chorismate => HPP => tyrosine (module M00025, complete in this genome):
1) Chorismate <=> Prephenate. Reaction R01715 (O987_08850), as in step 1 of module M00024.
2) Prephenate <=> 3-(4-Hydroxyphenyl)pyruvate. Prephenate + NAD+ <=> 3-(4-Hydroxyphenyl)pyruvate + CO2 + NADH + H+ (R01728, EC 1.3.1.12). Catalysed by prephenate dehydrogenase: O987_08845.
3) 3-(4-Hydroxyphenyl)pyruvate <=> L-Tyrosine. L-Tyrosine + 2-Oxoglutarate <=> 3-(4-Hydroxyphenyl)pyruvate + L-Glutamate (R00734, EC 2.6.1.57, 2.6.1.9). Catalysed by histidinol-phosphate aminotransferase: O987_00835, O987_03885, O987_11530; aromatic-amino-acid transaminase: O987_16215.

Proline biosynthesis, glutamate => proline (module M00015, complete in this genome):
1) L-Glutamate <=> L-Glutamyl 5-phosphate. ATP + L-Glutamate <=> ADP + L-Glutamyl 5-phosphate (R00239, EC 2.7.2.11). Catalysed by glutamate 5-kinase: O987_04145.
2) L-Glutamyl 5-phosphate <=> L-Glutamate 5-semialdehyde. L-Glutamate 5-semialdehyde + Orthophosphate + NADP+ <=> L-Glutamyl 5-phosphate + NADPH + H+ (R03313, EC 1.2.1.41). Catalysed by glutamate-5-semialdehyde dehydrogenase: proA (O987_27145).
3) L-Glutamate 5-semialdehyde <=> (S)-1-Pyrroline-5-carboxylate. L-Glutamate 5-semialdehyde <=> (S)-1-Pyrroline-5-carboxylate + H2O (R03314). Non-enzymatic.
4) (S)-1-Pyrroline-5-carboxylate <=> L-Proline. L-Proline + NADP+ <=> (S)-1-Pyrroline-5-carboxylate + NADPH + H+ (R01251, EC 1.5.1.2). Catalysed by pyrroline-5-carboxylate reductase: O987_26320.

Assimilatory nitrate reduction, nitrate => ammonia (module M00531, complete in this genome):
1) Nitrate <=> Nitrite. Nitrite + Acceptor + H2O <=> Nitrate + Reduced acceptor (R00798, EC 1.7.99.-). Catalysed by assimilatory nitrate reductase catalytic subunit: O987_03280.
2) Nitrite <=> Ammonia. Ammonia + 3 NAD+ + 2 H2O <=> Nitrite + 3 NADH + 3 H+ (R00787, EC 1.7.1.4). Catalysed by nitrite reductase [NAD(P)H] small subunit: O987_03275; nitrite reductase [NAD(P)H] large subunit: O987_03270. Alternatively: Ammonia + 3 NADP+ + 2 H2O <=> Nitrite + 3 NADPH + 3 H+ (R00789, EC 1.7.1.4). Catalysed by nitrite reductase [NAD(P)H] small subunit: O987_03275; nitrite reductase [NAD(P)H] large subunit: O987_03270.

Phosphatidylcholine (PC) biosynthesis, PE => PC (module M00091, complete in this genome):
1) Phosphatidylethanolamine <=> Phosphatidyl-N-methylethanolamine. S-Adenosyl-L-methionine + Phosphatidylethanolamine <=> S-Adenosyl-L-homocysteine + Phosphatidyl-N-methylethanolamine (R02056, EC 2.1.1.17). Catalysed by phosphatidylethanolamine/phosphatidyl-N-methylethanolamine N-methyltransferase: O987_12860.
2) Phosphatidyl-N-methylethanolamine <=> Phosphatidyl-N-dimethylethanolamine. S-Adenosyl-L-methionine + Phosphatidyl-N-methylethanolamine <=> S-Adenosyl-L-homocysteine + Phosphatidyl-N-dimethylethanolamine (R03424, EC 2.1.1.71). Catalysed by phosphatidylethanolamine/phosphatidyl-N-methylethanolamine N-methyltransferase: O987_12860.
3) Phosphatidyl-N-dimethylethanolamine <=> Phosphatidylcholine. S-Adenosyl-L-methionine + Phosphatidyl-N-dimethylethanolamine <=> S-Adenosyl-L-homocysteine + Phosphatidylcholine (R01320, EC 2.1.1.71). Catalysed by phosphatidylethanolamine/phosphatidyl-N-methylethanolamine N-methyltransferase: O987_12860.

Phosphatidylethanolamine (PE) biosynthesis, PA => PS => PE (module M00093, complete in this genome):
1) Phosphatidate <=> CDP-diacylglycerol. CTP + Phosphatidate <=> Diphosphate + CDP-diacylglycerol (R01799, EC 2.7.7.41). Catalysed by phosphatidate cytidylyltransferase: O987_19210.
2) CDP-diacylglycerol <=> Phosphatidylserine. CDP-diacylglycerol + L-Serine <=> CMP + Phosphatidylserine (R01800, EC 2.7.8.8). Catalysed by CDP-diacylglycerol---serine O-phosphatidyltransferase: O987_10440.
3) Phosphatidylserine <=> Phosphatidylethanolamine. Phosphatidylserine <=> Phosphatidylethanolamine + CO2 (R02055, EC 4.1.1.65). Catalysed by phosphatidylserine decarboxylase: O987_10685.

Arginine biosynthesis, ornithine => arginine (module M00844, complete in this genome):
1) Carbamoyl phosphate + L-Ornithine <=> L-Citrulline. Carbamoyl phosphate + L-Ornithine <=> Orthophosphate + L-Citrulline (R01398, EC 2.1.3.3). Catalysed by ornithine carbamoyltransferase: O987_17580, O987_21285.
2) L-Citrulline + L-Aspartate <=> N-(L-Arginino)succinate. ATP + L-Citrulline + L-Aspartate <=> AMP + Diphosphate + N-(L-Arginino)succinate (R01954, EC 6.3.4.5). Catalysed by argininosuccinate synthase: O987_08640.
3) N-(L-Arginino)succinate <=> L-Arginine + Fumarate. N-(L-Arginino)succinate <=> Fumarate + L-Arginine (R01086, EC 4.3.2.1). Catalysed by argininosuccinate lyase: O987_05180, O987_14970, O987_17570.

Cysteine biosynthesis, serine => cysteine (module M00021, complete in this genome):
1) L-Serine <=> O-Acetyl-L-serine. L-Serine + Acetyl-CoA <=> O-Acetyl-L-serine + CoA (R00586, EC 2.3.1.30). Catalysed by serine O-acetyltransferase: O987_20670.
2) O-Acetyl-L-serine + Hydrogen sulfide <=> L-Cysteine. O-Acetyl-L-serine + Hydrogen sulfide <=> L-Cysteine + Acetate (R00897, EC 2.5.1.47). Catalysed by cysteine synthase: O987_24795.

Glutathione biosynthesis, glutamate => glutathione (module M00118, complete in this genome):
1) L-Glutamate <=> gamma-L-Glutamyl-L-cysteine. ATP + L-Glutamate + L-Cysteine <=> ADP + Orthophosphate + gamma-L-Glutamyl-L-cysteine (R00894, EC 6.3.2.2). Catalysed by glutamate---cysteine ligase: O987_19735, O987_27130; glutamate---cysteine ligase / carboxylate-amine ligase: O987_13780.
2) gamma-L-Glutamyl-L-cysteine <=> Glutathione. ATP + gamma-L-Glutamyl-L-cysteine + Glycine <=> ADP + Orthophosphate + Glutathione (R00497, EC 6.3.2.3). Catalysed by glutathione synthase: O987_27110.

Terephthalate degradation, terephthalate => 3,4-dihydroxybenzoate (module M00624, complete in this genome):
1) Terephthalate <=> (3S,4R)-3,4-Dihydroxycyclohexa-1,5-diene-1,4-dicarboxylate. Terephthalate + Oxygen + NADH + H+ <=> (3S,4R)-3,4-Dihydroxycyclohexa-1,5-diene-1,4-dicarboxylate + NAD+ (R05148, EC 1.14.12.15). Catalysed by terephthalate 1,2-dioxygenase oxygenase component alpha subunit: O987_22455; terephthalate 1,2-dioxygenase oxygenase component beta subunit: O987_22460; terephthalate 1,2-dioxygenase reductase component: O987_22470.
2) (3S,4R)-3,4-Dihydroxycyclohexa-1,5-diene-1,4-dicarboxylate <=> 3,4-Dihydroxybenzoate. (3S,4R)-3,4-Dihydroxycyclohexa-1,5-diene-1,4-dicarboxylate + NAD+ <=> 3,4-Dihydroxybenzoate + CO2 + NADH + H+ (R01633, EC 1.3.1.53). Catalysed by 1,2-dihydroxy-3,5-cyclohexadiene-1,4-dicarboxylate dehydrogenase: O987_22465.

Proline degradation, proline => glutamate (module M00970, complete in this genome):
1) L-Proline <=> (S)-1-Pyrroline-5-carboxylate. L-Proline + Quinone <=> (S)-1-Pyrroline-5-carboxylate + Hydroquinone (R01253, EC 1.5.5.2). Catalysed by RHH-type transcriptional regulator, proline utilization regulon repressor / proline dehydrogenase / delta 1-pyrroline-5-carboxylate dehydrogenase: putA (O987_18820).
2) (S)-1-Pyrroline-5-carboxylate <=> L-Glutamate 5-semialdehyde. L-Glutamate 5-semialdehyde <=> (S)-1-Pyrroline-5-carboxylate + H2O (R03314). Non-enzymatic.
3) L-Glutamate 5-semialdehyde <=> L-Glutamate. L-Glutamate 5-semialdehyde + NADP+ + H2O <=> L-Glutamate + NADPH + H+ (R13148, EC 1.2.1.88). Catalysed by RHH-type transcriptional regulator, proline utilization regulon repressor / proline dehydrogenase / delta 1-pyrroline-5-carboxylate dehydrogenase: putA.

UDP-GlcA/GalA biosynthesis, UDP-Glc => UDP-GlcA => UDP-GalA (module M00999, complete in this genome):
1) UDP-glucose <=> UDP-glucuronate. UDP-glucose + H2O + 2 NAD+ <=> UDP-glucuronate + 2 NADH + 2 H+ (R00286, EC 1.1.1.22). Catalysed by UDPglucose 6-dehydrogenase: O987_00515.
2) UDP-glucuronate <=> UDP-D-galacturonate (R01385, EC 5.1.3.6). Catalysed by UDP-glucuronate 4-epimerase: O987_00520.

Cobalamin biosynthesis, aerobic, uroporphyrinogen III => precorrin 2 => cobyrinate a,c-diamide (module M00925, partly present):
1) Uroporphyrinogen III <=> Precorrin 2. 2 S-Adenosyl-L-methionine + Uroporphyrinogen III <=> 2 S-Adenosyl-L-homocysteine + Precorrin 2 (R03194, EC 2.1.1.107). Catalysed by uroporphyrin-III C-methyltransferase: O987_20915.
2) Precorrin 2 <=> Precorrin 3A. S-Adenosyl-L-methionine + Precorrin 2 <=> S-Adenosyl-L-homocysteine + Precorrin 3A + H+ (R03948, EC 2.1.1.130). Catalysed by precorrin-2/cobalt-factor-2 C20-methyltransferase: O987_11755.
3) Precorrin 3A <=> Precorrin 3B. Precorrin 3A + Oxygen + NADH + H+ <=> Precorrin 3B + NAD+ + H2O (R05217, EC 1.14.13.83). Catalysed by precorrin-3B synthase: O987_11765.
4) Precorrin 3B <=> Precorrin 4. S-Adenosyl-L-methionine + Precorrin 3B <=> S-Adenosyl-L-homocysteine + Precorrin 4 (R05180, EC 2.1.1.131). Catalysed by precorrin-3B C17-methyltransferase / cobalt-factor III methyltransferase: O987_11750.
5) Precorrin 4 <=> Precorrin 5. S-Adenosyl-L-methionine + Precorrin 4 <=> S-Adenosyl-L-homocysteine + Precorrin 5 (R05181, EC 2.1.1.133). Catalysed by precorrin-4/cobalt-precorrin-4 C11-methyltransferase: O987_11730.
6) Precorrin 5 <=> Precorrin 6X. Precorrin 6X + Acetate + S-Adenosyl-L-homocysteine <=> Precorrin 5 + S-Adenosyl-L-methionine + H2O (R05219, EC 2.1.1.152). Catalysed by precorrin-6A synthase: O987_11725.
7) Precorrin 6X <=> Precorrin 6Y. Precorrin 6Y + NADP+ <=> Precorrin 6X + NADPH + H+ (R05150, EC 1.3.1.54). Catalysed by precorrin-6A/cobalt-precorrin-6A reductase: O987_11745.
8) Precorrin 6Y <=> Precorrin 8X. 2 S-Adenosyl-L-methionine + Precorrin 6Y <=> 2 S-Adenosyl-L-homocysteine + Precorrin 8X + CO2 (R05149, EC 2.1.1.132). Catalysed by precorrin-6B C5,15-methyltransferase / cobalt-precorrin-6B C5,C15-methyltransferase: O987_11740.
9) Precorrin 8X <=> Hydrogenobyrinate (R05177, EC 5.4.99.61). Catalysed by precorrin-8X/cobalt-precorrin-8 methylmutase: cobH (O987_11760).
10) Hydrogenobyrinate <=> Hydrogenobyrinate a,c diamide. Hydrogenobyrinate + 2 L-Glutamine + 2 ATP + 2 H2O <=> Hydrogenobyrinate a,c diamide + 2 Orthophosphate + 2 L-Glutamate + 2 ADP (R05224, EC 6.3.5.9). Catalysed by cobyrinic acid a,c-diamide synthase: O987_11487.
11) Hydrogenobyrinate a,c diamide <=> Cob(II)yrinate a,c diamide. Hydrogenobyrinate a,c diamide + Cobalt ion + ATP + H2O <=> Cob(II)yrinate a,c diamide + Orthophosphate + ADP + H+ (R05227, EC 6.6.1.2). Catalysed by cobaltochelatase CobN: O987_11780; cobaltochelatase CobS: O987_23020; cobaltochelatase CobT: O987_23015.

Cobalamin biosynthesis, anaerobic, uroporphyrinogen III => sirohydrochlorin => cobyrinate a,c-diamide (module M00924, partly present):
1) Uroporphyrinogen III <=> Precorrin 2. Reaction R03194 (O987_20915), as in step 1 of module M00925.
2) Precorrin 2 <=> Sirohydrochlorin. Reaction R03947.
3) Sirohydrochlorin <=> Cobalt-sirohydrochlorin. Sirohydrochlorin + Cobalt ion <=> Cobalt-sirohydrochlorin + 2 H+ (R05807, EC 4.99.1.3). Catalysed by sirohydrochlorin cobaltochelatase: O987_17320.
4) Cobalt-sirohydrochlorin <=> Cobalt-factor III. Cobalt-sirohydrochlorin + S-Adenosyl-L-methionine <=> Cobalt-factor III + S-Adenosyl-L-homocysteine (R05808, EC 2.1.1.151). Catalysed by precorrin-2/cobalt-factor-2 C20-methyltransferase: O987_11755.
5) Cobalt-factor III <=> Cobalt-precorrin 4. S-Adenosyl-L-methionine + Cobalt-factor III + Reduced acceptor <=> S-Adenosyl-L-homocysteine + Cobalt-precorrin 4 + Acceptor (R11580, EC 2.1.1.272). Catalysed by precorrin-3B C17-methyltransferase / cobalt-factor III methyltransferase: O987_11750.
6) Cobalt-precorrin 4 <=> Cobalt-precorrin 5A. Cobalt-precorrin 4 + S-Adenosyl-L-methionine <=> Cobalt-precorrin 5A + S-Adenosyl-L-homocysteine (R05810, EC 2.1.1.271). Catalysed by precorrin-4/cobalt-precorrin-4 C11-methyltransferase: O987_11730.
7) Cobalt-precorrin 5A <=> Cobalt-precorrin 5B. Cobalt-precorrin 5A + H2O <=> Cobalt-precorrin 5B + Acetaldehyde (R07772, EC 3.7.1.12). Catalysed by cobalt-precorrin 5A hydrolase: O987_11735.
8) Cobalt-precorrin 5B <=> Cobalt-precorrin 6. Reaction R07773.
9) Cobalt-precorrin 6 <=> Cobalt-dihydro-precorrin 6. Cobalt-precorrin 6 + NADH + H+ <=> Cobalt-dihydro-precorrin 6 + NAD+ (R05812, EC 1.3.1.106). Catalysed by precorrin-6A/cobalt-precorrin-6A reductase: O987_11745.
10) Cobalt-dihydro-precorrin 6 <=> Cobalt-precorrin 7. Cobalt-dihydro-precorrin 6 + S-Adenosyl-L-methionine <=> Cobalt-precorrin 7 + S-Adenosyl-L-homocysteine + CO2 (R07774, EC 2.1.1.196). Catalysed by precorrin-6B C5,15-methyltransferase / cobalt-precorrin-6B C5,C15-methyltransferase: O987_11740.
11) Cobalt-precorrin 7 <=> Cobalt-precorrin 8. Cobalt-precorrin 7 + S-Adenosyl-L-methionine <=> Cobalt-precorrin 8 + S-Adenosyl-L-homocysteine (R07775, EC 2.1.1.289). Catalysed by precorrin-6B C5,15-methyltransferase / cobalt-precorrin-6B C5,C15-methyltransferase: O987_11740.
12) Cobalt-precorrin 8 <=> Cobyrinate (R05814, EC 5.4.99.60). Catalysed by precorrin-8X/cobalt-precorrin-8 methylmutase: cobH.
13) Cobyrinate <=> Cob(II)yrinate a,c diamide. Cobyrinate + 2 L-Glutamine + 2 ATP + 2 H2O <=> Cob(II)yrinate a,c diamide + 2 L-Glutamate + 2 ADP + 2 Orthophosphate (R05815, EC 6.3.5.11). Catalysed by cobyrinic acid a,c-diamide synthase: O987_11487.

Biphenyl degradation, biphenyl => 2-oxopent-4-enoate + benzoate (module M00543, partly present):
1) Biphenyl <=> cis-2,3-Dihydro-2,3-dihydroxybiphenyl. Biphenyl + Oxygen + NADH + H+ <=> cis-2,3-Dihydro-2,3-dihydroxybiphenyl + NAD+ (R05263, EC 1.14.12.18). Catalysed by biphenyl 2,3-dioxygenase subunit alpha: O987_08255; biphenyl 2,3-dioxygenase subunit beta: O987_08250; biphenyl 2,3-dioxygenase ferredoxin component: O987_08245. Alternatively: Biphenyl + Oxygen + NADPH + H+ <=> cis-2,3-Dihydro-2,3-dihydroxybiphenyl + NADP+ (R05264, EC 1.14.12.18). Catalysed by biphenyl 2,3-dioxygenase subunit alpha: O987_08255; biphenyl 2,3-dioxygenase subunit beta: O987_08250; biphenyl 2,3-dioxygenase ferredoxin component: O987_08245.
2) cis-2,3-Dihydro-2,3-dihydroxybiphenyl <=> Biphenyl-2,3-diol. cis-2,3-Dihydro-2,3-dihydroxybiphenyl + NAD+ <=> Biphenyl-2,3-diol + NADH + H+ (R05239, EC 1.3.1.56). Catalysed by cis-2,3-dihydrobiphenyl-2,3-diol dehydrogenase: O987_08240.
3) Biphenyl-2,3-diol <=> 2-Hydroxy-6-oxo-6-phenylhexa-2,4-dienoate. Biphenyl-2,3-diol + Oxygen <=> 2-Hydroxy-6-oxo-6-phenylhexa-2,4-dienoate (R03462, EC 1.13.11.39). Catalysed by biphenyl-2,3-diol 1,2-dioxygenase: O987_08235.
4) 2-Hydroxy-6-oxo-6-phenylhexa-2,4-dienoate <=> 2-Hydroxy-2,4-pentadienoate + Benzoate. 2-Hydroxy-6-oxo-6-phenylhexa-2,4-dienoate + H2O <=> Benzoate + 2-Hydroxy-2,4-pentadienoate (R02606, EC 3.7.1.8). Catalysed by 2,6-dioxo-6-phenylhexa-3-enoate hydrolase: O987_08230.
5) New starting compound: 4-Chlorobiphenyl <=> cis-2,3-Dihydro-2,3-dihydroxy-4'-chlorobiphenyl. 4-Chlorobiphenyl + Oxygen + NADH + H+ <=> cis-2,3-Dihydro-2,3-dihydroxy-4'-chlorobiphenyl + NAD+ (R05261, EC 1.14.12.18). Catalysed by biphenyl 2,3-dioxygenase subunit alpha: O987_08255; biphenyl 2,3-dioxygenase subunit beta: O987_08250; biphenyl 2,3-dioxygenase ferredoxin component: O987_08245. Alternatively: 4-Chlorobiphenyl + Oxygen + NADPH + H+ <=> cis-2,3-Dihydro-2,3-dihydroxy-4'-chlorobiphenyl + NADP+ (R05262, EC 1.14.12.18). Catalysed by biphenyl 2,3-dioxygenase subunit alpha: O987_08255; biphenyl 2,3-dioxygenase subunit beta: O987_08250; biphenyl 2,3-dioxygenase ferredoxin component: O987_08245.
6) cis-2,3-Dihydro-2,3-dihydroxy-4'-chlorobiphenyl <=> 2,3-Dihydroxy-4'-chlorobiphenyl. cis-2,3-Dihydro-2,3-dihydroxy-4'-chlorobiphenyl + NAD+ <=> 2,3-Dihydroxy-4'-chlorobiphenyl + NADH + H+ (R05241, EC 1.3.1.56). Catalysed by cis-2,3-dihydrobiphenyl-2,3-diol dehydrogenase: O987_08240.
7) 2,3-Dihydroxy-4'-chlorobiphenyl <=> 2-Hydroxy-6-oxo-6-(4'-chlorophenyl)-hexa-2,4-dienoate. 2,3-Dihydroxy-4'-chlorobiphenyl + Oxygen <=> 2-Hydroxy-6-oxo-6-(4'-chlorophenyl)-hexa-2,4-dienoate (R05245, EC 1.13.11.39). Catalysed by biphenyl-2,3-diol 1,2-dioxygenase: O987_08235.
8) 2-Hydroxy-6-oxo-6-(4'-chlorophenyl)-hexa-2,4-dienoate <=> 2-Hydroxy-2,4-pentadienoate + 4-Chlorobenzoate. 2-Hydroxy-6-oxo-6-(4'-chlorophenyl)-hexa-2,4-dienoate + H2O <=> 4-Chlorobenzoate + 2-Hydroxy-2,4-pentadienoate (R05359, EC 3.7.1.8). Catalysed by 2,6-dioxo-6-phenylhexa-3-enoate hydrolase: O987_08230.

Glycolysis (Embden-Meyerhof pathway), glucose => pyruvate (module M00001, partly present):
1) alpha-D-Glucose <=> alpha-D-Glucose 6-phosphate. Reaction R01786 or R02189 or R09085.
2) alpha-D-Glucose 6-phosphate <=> D-Fructose 6-phosphate (R13199, EC 5.3.1.9). Catalysed by glucose-6-phosphate isomerase: O987_03685.
3) D-Fructose 6-phosphate <=> D-Fructose 1,6-bisphosphate. ATP + D-Fructose 6-phosphate <=> ADP + D-Fructose 1,6-bisphosphate (R00756, EC 2.7.1.11). Catalysed by ATP-dependent phosphofructokinase / diphosphate-dependent phosphofructokinase: O987_05485.
4) D-Fructose 1,6-bisphosphate <=> Glycerone phosphate + D-Glyceraldehyde 3-phosphate. Reaction R01068 (O987_27385), as in step 7 of module M00003.
5) Glycerone phosphate <=> D-Glyceraldehyde 3-phosphate. Reaction R01015 (O987_05820), as in step 6 of module M00003.
6) D-Glyceraldehyde 3-phosphate <=> 3-Phospho-D-glyceroyl phosphate. Reaction R01061 (O987_27450), as in step 5 of module M00003.
